KBase model GCF_001267155.1: Glycine, serine and threonine metabolism
Organism: Spiroplasma litorale
5 reactions and 1 gene.
The model file names no subsystems; reactions are grouped by the subsystem or pathway that their identifiers have in BiGG, VMH, KEGG or MetaCyc, so a group may be only a fragment of its pathway.

- L-Threonine → NH3 + 2-Oxobutyrate in the cytosol. L-threonine ammonia-lyase (2-oxobutanoate-forming) (EC 4.3.1.19), encoded by SLITO_RS04580. KEGG R00996.
- Glycine + H+ + Succinyl-CoA → CoA + CO2 + 5-Aminolevulinate in the cytosol. Succinyl-CoA:glycine C-succinyl-transferase(decarboxylating) (EC 2.3.1.37), no gene assigned. KEGG R00830.
- ATP + L-Aspartate → ADP + 4-Phospho-L-aspartate in the cytosol. ATP:L-aspartate 4-phosphotransferase (EC 2.7.2.4), no gene assigned. KEGG R00480.
- NADPH + H+ + 4-Phospho-L-aspartate → NADP + Phosphate + L-Aspartate4-semialdehyde in the cytosol. L-Aspartate-4-semialdehyde:NADP+ oxidoreductase (phosphorylating) (EC 1.2.1.11), no gene assigned. KEGG R02291.
- NH3 + Pyruvate → L-Serine in the cytosol. L-serine ammonia-lyase (EC 4.2.1.13, 4.3.1.17, 4.3.1.19), no gene assigned. KEGG R00220.